Valine, leucine and isoleucine biosynthesis - Rickettsia prowazekii BuV67-CWPP
KEGG pathway rpo00290
Organism: Rickettsia prowazekii BuV67-CWPP (Prokaryotes > Bacteria > Alphaproteobacteria > Rickettsia)
Projected from a reference pathway through KEGG orthologs, so not all of it need apply to this organism.
Class: Metabolism > Amino acid metabolism

Reactions
3-Methyl-2-oxobutanoic acid => L-Valine. L-Valine + 2-Oxoglutarate <=> 3-Methyl-2-oxobutanoic acid + L-Glutamate (R01214, EC 2.6.1.42). Catalysed by branched-chain amino acid aminotransferase: MA1_02080.
(S)-3-Methyl-2-oxopentanoic acid => L-Isoleucine. L-Isoleucine + 2-Oxoglutarate <=> (S)-3-Methyl-2-oxopentanoic acid + L-Glutamate (R02199, EC 2.6.1.42). Catalysed by branched-chain amino acid aminotransferase: MA1_02080.
L-Leucine <=> 4-Methyl-2-oxopentanoate. L-Leucine + 2-Oxoglutarate <=> 4-Methyl-2-oxopentanoate + L-Glutamate (R01090, EC 2.6.1.42). Catalysed by branched-chain amino acid aminotransferase: MA1_02080.

Compounds on the reference map, across all species
Pyruvate; Acetyl-CoA; 2-Oxobutanoate; L-Leucine; 3-Methyl-2-oxobutanoic acid; L-Valine; L-Threonine; 4-Methyl-2-oxopentanoate; L-Isoleucine; (S)-3-Methyl-2-oxopentanoic acid; 2-Methylmaleate; alpha-Isopropylmalate; (R)-2-Methylmalate; 2-Isopropylmaleate; 3-Hydroxy-3-methyl-2-oxobutanoic acid; (2S)-2-Isopropyl-3-oxosuccinate; (R)-2,3-Dihydroxy-3-methylbutanoate; (2R,3S)-3-Isopropylmalate; (S)-2-Aceto-2-hydroxybutanoate; (R)-2,3-Dihydroxy-3-methylpentanoate; (S)-2-Acetolactate; D-erythro-3-Methylmalate; (R)-3-Hydroxy-3-methyl-2-oxopentanoate

Related pathways
Glycine, serine and threonine metabolism; Valine, leucine and isoleucine degradation; Pyruvate metabolism
